Cardiolipin Biosynthesis CL(i-12:0/a-13:0/i-12:0/18:2(9Z,11Z))[rac] (SMP0356953)

Organism: Homo sapiens
Category: Metabolite Pathway / Metabolic

Summary
Cardiolipin (CL) is an important component of the inner mitochondrial membrane where it constitutes about 20% of the total lipid composition. It is essential for the optimal function of numerous enzymes that are involved in mitochondrial energy metabolism (Wikipedia). Cardiolipin biosynthesis occurs mainly in the mitochondria, but there also exists an alternative synthesis route for CDP-diacylglycerol that takes place in the endoplasmic reticulum. This second route may supplement this pathway. All membrane-localized enzymes are coloured dark green in the image. First, dihydroxyacetone phosphate (or glycerone phosphate) from glycolysis is used by the cytosolic enzyme glycerol-3-phosphate dehydrogenase [NAD(+)] to synthesize sn-glycerol 3-phosphate. Second, the mitochondrial outer membrane enzyme glycerol-3-phosphate acyltransferase esterifies an acyl-group to the sn-1 position of sn-glycerol 3-phosphate to form 1-acyl-sn-glycerol 3-phosphate (lysophosphatidic acid or LPA). Third, the enzyme 1-acyl-sn-glycerol-3-phosphate acyltransferase converts LPA into phosphatidic acid (PA or 1,2-diacyl-sn-glycerol 3-phosphate) by esterifying an acyl-group to the sn-2 position of the glycerol backbone. PA is then transferred to the inner mitochondrial membrane to continue cardiolipin synthesis. Fourth, magnesium-dependent phosphatidate cytidylyltransferase catalyzes the conversion of PA into CDP-diacylglycerol. Fifth, CDP-diacylglycerol--glycerol-3-phosphate 3-phosphatidyltransferase synthesizes phosphatidylglycerophosphate (PGP). Sixth, phosphatidylglycerophosphatase and protein-tyrosine phosphatase dephosphorylates PGP to form phosphatidylglycerol (PG). Last, cardiolipin synthase catalyzes the synthesis of cardiolipin by transferring a phosphatidyl group from a second CDP-diacylglycerol to PG. It requires a divalent metal cation cofactor.

Proteins
Glycerol-3-phosphate dehydrogenase [NAD(+)], cytoplasmic (GPD1, P21695); 1-Acyl-sn-glycerol-3-phosphate acyltransferase epsilon (AGPAT5, Q9NUQ2); Phosphatidate cytidylyltransferase 2 (CDS2, O95674); CDP-diacylglycerol--glycerol-3-phosphate 3-phosphatidyltransferase, mitochondrial (PGS1, Q32NB8); Phosphatidylglycerophosphatase and protein-tyrosine phosphatase 1 (PTPMT1, Q8WUK0); Cardiolipin synthase (CRLS1, Q9UJA2); Glycerol-3-phosphate acyltransferase

Genes in the diagram
GPAM

Metabolites
Anteisotridecanoyl-CoA; CDP-DG(i-12:0/18:2(9Z,11Z)); CDP-DG(i-12:0/a-13:0); Coenzyme A; Cytidine monophosphate; Cytidine triphosphate; Dihydroxyacetone phosphate; Glycerol 3-phosphate; Hydrogen Ion; Isododecanoyl-CoA; LysoPA(i-12:0/0:0); NAD; NADH; PA(i-12:0/a-13:0); PG(16:0/16:0); PGP(i-12:0/a-13:0); Phosphate; Pyrophosphate; Water

Reactions among these elements
1. Dihydroxyacetone phosphate + NADH => Glycerol 3-phosphate + NAD; catalyst: Glycerol-3-phosphate dehydrogenase [NAD(+)], cytoplasmic (GPD1)
2. Isododecanoyl-CoA + Glycerol 3-phosphate => Coenzyme A + LysoPA(i-12:0/0:0); catalyst: Glycerol-3-phosphate acyltransferase (GPAM)
3. LysoPA(i-12:0/0:0) + Anteisotridecanoyl-CoA => PA(i-12:0/a-13:0) + Coenzyme A; catalyst: 1-Acyl-sn-glycerol-3-phosphate acyltransferase epsilon (AGPAT5)
4. Cytidine triphosphate + PA(i-12:0/a-13:0) => Pyrophosphate + CDP-DG(i-12:0/a-13:0); catalyst: Phosphatidate cytidylyltransferase 2 (CDS2)
5. CDP-DG(i-12:0/a-13:0) + Glycerol 3-phosphate => PGP(i-12:0/a-13:0) + Cytidine monophosphate; catalyst: CDP-diacylglycerol--glycerol-3-phosphate 3-phosphatidyltransferase, mitochondrial (PGS1)

References
PMID 16678169, PMID 21173190, PMID 22409430, PMID 18238778, PMID 16460752, PMID 24549054, PMID 7772607, PMID 14702039, PMID 17974005